A KEGG organism pathway
Organism: Mycolicibacterium tokaiense (Prokaryotes > Bacteria > Actinomycetota > Mycolicibacterium)
Projected from a reference pathway through KEGG orthologs, so not all of it need apply to this organism.

[Reactions]
  Nitrite => Ammonia. Ammonia + 3 NAD+ + 2 H2O <=> Nitrite + 3 NADH + 3 H+ (R00787, EC 1.7.1.15). Catalysed by nitrite reductase (NADH) large subunit: nirB (MTOK_10160); nitrite reductase (NADH) small subunit: nirD (MTOK_10150).

The pathway described above: Nitrogen cycle - Mycolicibacterium tokaiense
KEGG pathway mty01310
Class: Pathway map
